One subsystem of 1263040.0 (lanl/friendlyNets), a genome-scale metabolic model of Phocaeicola coprocola CAG:162: 4 reactions and 2 genes.
The model file names no subsystems; reactions are grouped by the subsystem or pathway that their identifiers have in BiGG, VMH, KEGG or MetaCyc, so a group may be only a fragment of its pathway.

1. sn-Glycero-3-phosphocholine glycerophosphohydrolase, EC 3.1.4.2, 3.1.4.46
   Glycerophosphocholine + H2O → Choline + H+ + Glycerol-3-phosphate  (cytosol)
   Genes: CDA70119.1

2. sn-Glycerol-3-phosphate:NADP+ 2-oxidoreductase, EC 1.1.1.94
   NADP + Glycerol-3-phosphate ⇌ NADPH + H+ + Glycerone-phosphate  (cytosol)
   Genes: CDA70930.1

3. sn-Glycerol-3-phosphate:NAD+ 2-oxidoreductase, EC 1.1.1.8, 1.1.1.94
   NAD + Glycerol-3-phosphate ⇌ NADH + H+ + Glycerone-phosphate  (cytosol)
   Genes: CDA70930.1

4. sn-Glycero-3-phosphoethanolamine glycerophosphohydrolase, EC 3.1.4.2, 3.1.4.46
   Glycerophosphoethanolamine + H2O → Aminoethanol + H+ + Glycerol-3-phosphate  (cytosol)
   Genes: CDA70119.1

Subsystem: Glycerophospholipid metabolism